One subsystem of AGORA2 Escherichia coli O104 H4 str TY 2482, a genome-scale metabolic model of Escherichia coli O104 H4 str TY 2482, version 2.01: 4 reactions and 4 genes.

1. Carnityl-CoA dehydratse, EC 4.2.1.149
   L-Carnitinyl-CoA <=> crotonobetainyl-CoA + H2O  (cytosol)
   Genes: ECTY_RS0126260
   MetaNetX MNXR20191

2. 2,3-dihydroxybenzoate adenylate synthase, EC 2.7.7.58
   2,3-Dihydroxybenzoate + ATP + H+ => (2,3-Dihydroxybenzoyl)adenylate + Diphosphate  (cytosol)
   Genes: ECTY_RS0113560
   MetaNetX MNXR1543

3. NADPH protein-disulfide oxidoreductase
   NADP+ + Protein dithiol <=> H+ + NADPH + Protein disulfide  (cytosol)
   Genes: ECTY_RS0105230
   MetaNetX MNXR7442

4. Peptide-methionine thioredoxin-disulfide S-oxidoreductase
   H2O + Peptide-L-methionine + Oxidized thioredoxin <=> Peptide-L-methionine (R)-S-oxide + Reduced thioredoxin  (cytosol)
   Genes: ECTY_RS0119245
   MetaNetX MNXR85179

Subsystem: Others